Parageobacillus_toebii_MAG_02_testmultiplegenomes (TheMEMOLab/SalmonMicrobialGenomeAtlas_SMGA): ROS detoxification
Organism: Parageobacillus toebii
3 reactions and 5 genes.

- 2 proton + 2 superoxide -> Hydrogen peroxide + O2 in the cytosol. Superoxide Dismutase (EC 1.15.1.1), encoded by Parageobacillus_toebii_MAG_02__testmultiplegenomes.RAST.CDS.1459 or Parageobacillus_toebii_MAG_02__testmultiplegenomes.RAST.CDS.3280 or Parageobacillus_toebii_MAG_02__testmultiplegenomes.RAST.CDS.126.
- Hydrogen peroxide + Reduced thioredoxin -> 2 Water + Oxidized thioredoxin in the cytosol. hydrogen peroxide reductase (thioredoxin) (EC 1.11.1.15, 1.11.1.16), encoded by Parageobacillus_toebii_MAG_02__testmultiplegenomes.RAST.CDS.2664.
- 2 Hydrogen peroxide -> 2 Water + O2 in the cytosol. Hydrogen-Peroxide:Hydrogen-Peroxide Oxidoreductase Ec:1.11.1.6, encoded by Parageobacillus_toebii_MAG_02__testmultiplegenomes.RAST.CDS.965.

Genes: Parageobacillus_toebii_MAG_02__testmultiplegenomes.RAST.CDS.1459, Parageobacillus_toebii_MAG_02__testmultiplegenomes.RAST.CDS.3280, Parageobacillus_toebii_MAG_02__testmultiplegenomes.RAST.CDS.126, Parageobacillus_toebii_MAG_02__testmultiplegenomes.RAST.CDS.2664, Parageobacillus_toebii_MAG_02__testmultiplegenomes.RAST.CDS.965